# Cardiolipin Biosynthesis CL(a-13:0/i-15:0/24:0/a-25:0) (SMP0396119, PW406536)

Organism: Homo sapiens
Category: Metabolite Pathway / Metabolic

## Summary
Cardiolipin (CL) is an important component of the inner mitochondrial membrane where it constitutes about 20% of the total lipid composition. It is essential for the optimal function of numerous enzymes that are involved in mitochondrial energy metabolism (Wikipedia). Cardiolipin biosynthesis occurs mainly in the mitochondria, but there also exists an alternative synthesis route for CDP-diacylglycerol that takes place in the endoplasmic reticulum. This second route may supplement this pathway. All membrane-localized enzymes are coloured dark green in the image. First, dihydroxyacetone phosphate (or glycerone phosphate) from glycolysis is used by the cytosolic enzyme glycerol-3-phosphate dehydrogenase [NAD(+)] to synthesize sn-glycerol 3-phosphate. Second, the mitochondrial outer membrane enzyme glycerol-3-phosphate acyltransferase esterifies an acyl-group to the sn-1 position of sn-glycerol 3-phosphate to form 1-acyl-sn-glycerol 3-phosphate (lysophosphatidic acid or LPA). Third, the enzyme 1-acyl-sn-glycerol-3-phosphate acyltransferase converts LPA into phosphatidic acid (PA or 1,2-diacyl-sn-glycerol 3-phosphate) by esterifying an acyl-group to the sn-2 position of the glycerol backbone. PA is then transferred to the inner mitochondrial membrane to continue cardiolipin synthesis. Fourth, magnesium-dependent phosphatidate cytidylyltransferase catalyzes the conversion of PA into CDP-diacylglycerol. Fifth, CDP-diacylglycerol--glycerol-3-phosphate 3-phosphatidyltransferase synthesizes phosphatidylglycerophosphate (PGP). Sixth, phosphatidylglycerophosphatase and protein-tyrosine phosphatase dephosphorylates PGP to form phosphatidylglycerol (PG). Last, cardiolipin synthase catalyzes the synthesis of cardiolipin by transferring a phosphatidyl group from a second CDP-diacylglycerol to PG. It requires a divalent metal cation cofactor.

## Reactions among these elements
1. Dihydroxyacetone phosphate + NADH => Glycerol 3-phosphate + NAD; catalysed by Glycerol-3-phosphate dehydrogenase [NAD(+)], cytoplasmic (GPD1)
2. Anteisotridecanoyl-CoA + Glycerol 3-phosphate => Coenzyme A + LysoPA(a-13:0/0:0); catalysed by Glycerol-3-phosphate acyltransferase (GPAM)
3. LysoPA(a-13:0/0:0) + Isopentadecanoyl-CoA => PA(a-13:0/i-15:0) + Coenzyme A; catalysed by 1-Acyl-sn-glycerol-3-phosphate acyltransferase epsilon (AGPAT5)
4. Cytidine triphosphate + PA(a-13:0/i-15:0) => Pyrophosphate + CDP-DG(a-13:0/i-15:0); catalysed by Phosphatidate cytidylyltransferase 2 (CDS2)
5. CDP-DG(a-13:0/i-15:0) + Glycerol 3-phosphate => PGP(a-13:0/i-15:0) + Cytidine monophosphate; catalysed by CDP-diacylglycerol--glycerol-3-phosphate 3-phosphatidyltransferase, mitochondrial (PGS1)

## Proteins
Glycerol-3-phosphate dehydrogenase [NAD(+)], cytoplasmic (GPD1, P21695); 1-Acyl-sn-glycerol-3-phosphate acyltransferase epsilon (AGPAT5, Q9NUQ2); Phosphatidate cytidylyltransferase 2 (CDS2, O95674); CDP-diacylglycerol--glycerol-3-phosphate 3-phosphatidyltransferase, mitochondrial (PGS1, Q32NB8); Phosphatidylglycerophosphatase and protein-tyrosine phosphatase 1 (PTPMT1, Q8WUK0); Cardiolipin synthase (CRLS1, Q9UJA2); Glycerol-3-phosphate acyltransferase

## Genes in the diagram
GPAM

## Metabolites
Anteisotridecanoyl-CoA; CDP-DG(a-13:0/i-15:0); Coenzyme A; Cytidine monophosphate; Cytidine triphosphate; Dihydroxyacetone phosphate; Glycerol 3-phosphate; Hydrogen Ion; Isopentadecanoyl-CoA; LysoPA(a-13:0/0:0); NAD; NADH; PA(a-13:0/i-15:0); PG(16:0/16:0); PGP(a-13:0/i-15:0); Phosphate; Pyrophosphate; Water

## References
PMID 16678169, PMID 21173190, PMID 22409430, PMID 16460752, PMID 24549054, PMID 7772607, PMID 14702039, PMID 17974005